Enterobacter-Hormaechei (paromita98/RECONSTRUCTION-OF-GENOME-SCALE-METABOLIC-MODEL): pentose phosphate pathway (partial)
Organism: Enterobacter hormaechei
10 reactions and 3 genes.

- D-Ribulose5-phosphate <=> D-Xylulose5-phosphate in the cytosol. D-Ribulose-5-phosphate 3-epimerase (EC 5.1.3.1), encoded by NZ_CP035385_1_4407878_4407213. KEGG R01529; MetaNetX MNXR104083.
- D-fructose-6-phosphate + Glyceraldehyde3-phosphate <=> D-Xylulose5-phosphate + D-Erythrose4-phosphate in the cytosol. D-Fructose 6-phosphate:D-glyceraldehyde-3-phosphate glycolaldehyde transferase (EC 2.2.1.1), encoded by NZ_CP035385_1_3388966_3390948 or NZ_CP035385_1_3865969_3863987. KEGG R01067; MetaNetX MNXR106812.
- Glyceraldehyde3-phosphate + Sedoheptulose7-phosphate <=> ribose-5-phosphate + D-Xylulose5-phosphate in the cytosol. Sedoheptulose-7-phosphate:D-glyceraldehyde-3-phosphate glycolaldehyde transferase (EC 2.2.1.1), encoded by NZ_CP035385_1_3388966_3390948 or NZ_CP035385_1_3865969_3863987. MetaNetX MNXR107105.
- ribose-5-phosphate + Aminofructose 6-phosphate <=> Sedoheptulose7-phosphate + Iminoerythrose 4-phosphate in the cytosol. sedoheptulose-7-phosphate:D-glyceraldehyde-3-phosphate glycolaldehydetransferase (EC 2.2.1.1), encoded by NZ_CP035385_1_3388966_3390948 or NZ_CP035385_1_3865969_3863987. MetaNetX MNXR110376.
- TPP + Sedoheptulose7-phosphate <=> ribose-5-phosphate + 2-(1,2-Dihydroxyethyl)-TPP in the cytosol. D-Sedoheptulose-7-phosphate:thiamin diphosphate glycolaldehydetransferase (EC 2.2.1.1), encoded by NZ_CP035385_1_3388966_3390948 or NZ_CP035385_1_3865969_3863987. MetaNetX MNXR110600.
- TPP + D-Xylulose5-phosphate <=> Glyceraldehyde3-phosphate + 2-(1,2-Dihydroxyethyl)-TPP in the cytosol. D-xylulose-5-phosphate:thiamin diphosphate glycolaldehydetransferase (EC 2.2.1.1), encoded by NZ_CP035385_1_3388966_3390948 or NZ_CP035385_1_3865969_3863987. KEGG R06861; MetaNetX MNXR110598.
- Glyceraldehyde3-phosphate + Sedoheptulose7-phosphate <=> D-Xylulose5-phosphate + alpha-D-Ribose 5-phosphate in the cytosol. Sedoheptulose-7-phosphate:D-glyceraldehyde-3-phosphate glycolaldehyde transferase (EC 2.2.1.1), encoded by NZ_CP035385_1_3388966_3390948 or NZ_CP035385_1_3865969_3863987.
- Glyceraldehyde3-phosphate + 6-O-phosphonato-beta-D-fructofuranose <=> D-Xylulose5-phosphate + D-Erythrose4-phosphate in the cytosol. beta-D-Fructose 6-phosphate:D-glyceraldehyde-3-phosphate glycolaldehyde transferase (EC 2.2.1.1), encoded by NZ_CP035385_1_3388966_3390948 or NZ_CP035385_1_3865969_3863987.
- Aminofructose 6-phosphate + alpha-D-Ribose 5-phosphate <=> Sedoheptulose7-phosphate + Iminoerythrose 4-phosphate in the cytosol. sedoheptulose-7-phosphate:D-glyceraldehyde-3-phosphate glycolaldehydetransferase (EC 2.2.1.1), encoded by NZ_CP035385_1_3388966_3390948 or NZ_CP035385_1_3865969_3863987.
- TPP + Sedoheptulose7-phosphate <=> 2-(1,2-Dihydroxyethyl)-TPP + alpha-D-Ribose 5-phosphate in the cytosol. D-Sedoheptulose-7-phosphate:thiamin diphosphate glycolaldehydetransferase (EC 2.2.1.1), encoded by NZ_CP035385_1_3388966_3390948 or NZ_CP035385_1_3865969_3863987.